Exchange and demand reactions in an organism or community that the file does not name
Subsystem of SRR9275180.asm1 (Gibbons-Lab/2021_microbiome_course_data), a genome-scale metabolic model of an organism or community that the file does not name. It holds 233 reactions.

Boundary reactions, cytosol, leaves the system: 2-Octaprenyl-6-hydroxyphenol; P-Cresol; Lipoate (protein bound).

Boundary reactions, extracellular space, both ways: (S)-Propane-1,2-diol; 1,5-Diaminopentane; 2,5-diketo-D-gluconate; 2-Aminoethylphosphonate; 2-Dehydro-D-gluconate; N 2 methyl 3 5 dinitrophenyl 4 methyl 3 5 dinitroaniline; 2 methylpropanoic acid; 2-Phosphoglycolate; N N bis 3 5 dinitrotolyl amine; 3 methylbutanoic acid; 3-Oxoadipate; 4-Aminobutanoate; 4-Amino-5-hydroxymethyl-2-methylpyrimidine; 4-Hydroxy-benzyl alcohol; 4-Hydroxybenzoate; Trans 4 Hydroxy L proline; 5'-deoxyribose; L-alanine-L-glutamate; Alpha L Arabinan; L-Cysteate; 3 hydroxy 5Z 8Z tetradecedienic acid; D-Arabitol; L Arabinitol; Acetoacetate; Acetaldehyde; N-Acetyl-D-glucosamine; N-Acetyl-D-mannosamine; N-Acetylneuraminate; R Acetoin; Acetamide; Adenine; 2-Oxoglutarate; Beta-Alanine; Ala L asp L; Ala L glu L; D-Alanine; L-Alanine; D-Alanyl-D-alanine; N-Acetyl-D-glucosamine(anhydrous)N-Acetylmuramic acid; L-Arabinose; Alpha-L-Arabinan (3 subunits); Arbutin 6-phosphate; Arbutin; L-Arginine; L-Ascorbate; L-Asparagine; Arsenite; L-Aspartate; Beta Alaninamide; Biotin; Benzyl alcohol; Calcium; Cellobiose; Cys Gly; Choline; Chsterol c; N,N'-diacetylchitobiose; Citrate; Chloride; CO2; Carbon monoxide; Coenzyme A; Co2+; Creatine cytosol; L-Carnitine; Creatinine; Cytosine; Copper; L-Cysteine; Decanoate (n-C10:0); Dextrin; 4,5-dihydroxy-2,3-pentanedione; Deoxyribose; 1-deoxy-D-xylulose; Enterochelin; Ethanolamine; Fe2+; Iron (Fe3+); Fe(III)dicitrate; Ferrypyoverdine P putida KT2440 specific; Fe-enterobactin; Folate; D-Fructose; L-fuculose; Sn-Glycero-3-phosphocholine; Sn-Glycero-3-phosphoethanolamine; Glycerophosphoglycerol; Sn-Glycero-3-phospho-1-inositol; Glycerophosphoserine; Beta D-Galactose; D-Galactose; Galactomannan(n=4 repeat units mannose, alpha-1,4 man); Galactomannan(n=6 repeat units mannose, alpha-1,4 man); Galactitol; D-Glucosamine; Glycolaldehyde; D-Glucose; Alpha D-glucose; D-Glucarate; L-Glutamine; L-Glutamate; Beta-1,3/1,4-glucan (Barley, n=4, Glc beta1->3,4 Glc); Beta-1,3/1,4-glucan (Barley, n=6, Glc beta1->3,4 Glc); Glutarate; Gly asn L; Gly asp L; Glycine; Gly glu L; Gly pro L C7H12N2O3; D-Glyceraldehyde; Glycine betaine; Glycerol 3-phosphate; Glycerol; Glycolate; Reduced glutathione; Guanine; H2O; Hydrogen sulfide; H+; Bicarbonate; Hexanesulfonate; 3-[(3aS,4S,5R,7aS)-5-hydroxy-7a-methyl-1-oxo-octahydro-1H-indene-4-carboxylate; L-Histidine; L-Homoserine; Hexanoate (n-C6:0); Hypoxanthine; Isobutanol; Isocitrate; L-Isoleucine; Indole 3 acetate; Myo-Inositol; Iron bound extracellular staphyloferrin A; Iron bound extracellular staphyloferrin B; Potassium; Lactose; L-Leucine; Lipoate; Laminaribiose; L-Lysine; D-Malate; L-Malate; Maltose; Maltoheptaose; Maltohexaose; Maltotriose; Maltotetraose; D-Mannose; Mannobiose (beta-1,4); Mannotriose (beta-1,4); Melibiose.

Boundary reactions, extracellular space, both ways: Methanol; Met L ala L C8H16N2O3S; D-Methionine; L-Methionine; L methionine R oxide; L Methionine S oxide; L-methionine-R-sulfoxide; L-Methionine Sulfoxide; Magnesium; S-Methyl-L-methionine; Manganese; D-Mannitol; Molybdate; Methanesulfonate; Nicotinamide; Ammonium; Nitrite; Nitrate; O2; Octanoate (n-C8:0); Ornithine; Oxalate; Phenylacetaldehyde; Phenylethyl alcohol; Phenethylamine; L-Phenylalanine; Protoheme; Phosphate; Propionate (n-C3:0); Propanoyl phosphate; Diphosphate; L-Proline; Proline-histidine-glutamine tripeptide; Putrescine; Pyoverdine P putida specific; Raffinose; Ribitol; D-Ribose; Riboflavin C17H20N4O6; L-Rhamnose; Sulfur; Salmochelin-S4; Salmochelin-S4-Fe-III; D-Sorbitol; Selenate; D-Serine; L-Serine; Serine-glutamine-glycine tripeptide; Shikimate; Selenite; Sulfite; Sulfate; Spermidine; Staphyloferrin A; Staphyloferrin B; Succinate; Sucrose; L-tartrate; Taurine; Tetrathionate; Thiamin; L-Threonine; Thymine; 2 4 6 Trinitrotoluene; Trehalose; L-Tryptophan; Thiosulfate; L-Tyrosine; Undecaprenyl diphosphate; Undecaprenyl phosphate; Uracil; Urate; Urea; L-Valine; Xanthine; Xylotriose; D-Xylose; Xylan (4 backbone units, 1 glcur side chain); Xylobiose; Zinc.